AGORA2 Escherichia coli TW10246: Lysine metabolism
Organism: Escherichia coli TW10246
15 reactions and 12 genes.

1. 4-hydroxy-tetrahydrodipicolinate synthase (4HTHDS)
   L-Aspartate 4-semialdehyde + Pyruvate <-> 4-hydroxy-tetrahydrodipicolinate + H2O + H+  (cytosol)
   Genes: 1005517.3.3710.peg

2. 4-hydroxy-tetrahydrodipicolinate reductase (4HTHDR)
   4-hydroxy-tetrahydrodipicolinate + H+ + NADH <-> H2O + NAD+ + 2,3,4,5-Tetrahydrodipicolinate  (cytosol)
   Genes: 1005517.3.506.peg

3. tetrahydrodipicolinate succinylase (THDPS), EC 2.3.1.117
   H2O + Succinyl-CoA + 2,3,4,5-Tetrahydrodipicolinate -> CoA + N-Succinyl-2-L-amino-6-oxoheptanedioate  (cytosol)
   Genes: 1005517.3.643.peg
   MetaNetX MNXR5036

4. succinyldiaminopimelate transaminase (SDPTA), EC 2.6.1.17
   2-Oxoglutarate + N-Succinyl-LL-2,6-diaminoheptanedioate <-> L-glutamate + N-Succinyl-2-L-amino-6-oxoheptanedioate  (cytosol)
   Genes: 1005517.3.4667_8.peg
   MetaNetX MNXR32377

5. 5-aminopentanoate:2-oxoglutarate aminotransferase (APTNAT), EC 2.6.1.48
   5-Aminopentanoate + 2-Oxoglutarate <-> L-glutamate + 5-Oxopentanoate  (cytosol)
   MetaNetX MNXR30727

6. glutarate-semialdehyde:NAD+ oxidoreductase (OXPTNDH), EC 1.2.1.20
   H2O + NAD+ + 5-Oxopentanoate <-> Glutarate + 2 H+ + NADH  (cytosol)
   MetaNetX MNXR4009

7. glutaryl-CoA synthetase (GLCOAS), EC 6.2.1.6
   ATP + CoA + Glutarate -> ADP + glutaryl-CoA(5-) + phosphate  (cytosol)

8. N-acetyl-L,L-diaminopimelate deacetylase (DAPDA), EC 3.5.1.47
   H2O + N6-Acetyl-LL-2,6-diaminoheptanedioate <-> LL-2,6-Diaminoheptanedioate + Acetate  (cytosol)
   Genes: 1005517.3.70_17.peg
   MetaNetX MNXR6536

9. diaminopimelate epimerase (DAPE), EC 5.1.1.7
   LL-2,6-Diaminoheptanedioate <-> meso-2,6-Diaminoheptanedioate  (cytosol)
   Genes: ECTW10246_RS24610
   MetaNetX MNXR1432

10. diaminopimelate decarboxylase (DAPDC), EC 4.1.1.20
   meso-2,6-Diaminoheptanedioate + H+ -> CO2 + L-lysine  (cytosol)
   Genes: 1005517.3.3318_21.peg or 1005517.3.54_22.peg
   MetaNetX MNXR1430

11. Lysine 2,3-aminomutase (EC 5.4.3.2) (LYSAM)
   L-lysine <-> (3S)-3,6-Diaminohexanoate  (cytosol)
   Genes: ECTW10246_RS23815
   MetaNetX MNXR3345

12. lysine decarboxylase (LYSDC), EC 4.1.1.18
   H+ + L-lysine -> 1,5-Diaminopentane + CO2  (cytosol)
   Genes: ECTW10246_RS23890 or ECTW10246_RS21745
   MetaNetX MNXR3346

13. Cadaverine aminotranferase (DAPAT)
   1,5-Diaminopentane + 2-Oxoglutarate -> L-glutamate + H2O + H+ + Piperideine  (cytosol)

14. Piperideine dehydrogenase (PPRDNDH), EC 1.5.1
   2 H2O + NAD+ + Piperideine -> 5-Aminopentanoate + H+ + NADH  (cytosol)

15. succinyl-diaminopimelate desuccinylase (SDPDS), EC 3.5.1.18
   H2O + N-Succinyl-LL-2,6-diaminoheptanedioate -> LL-2,6-Diaminoheptanedioate + Succinate  (cytosol)
   Genes: 1005517.3.3703.peg
   MetaNetX MNXR4792